KBase model GCF_000092265.1: Transport, Outer Membrane Porin
Organism: Moraxella catarrhalis BBH18
3 reactions and 6 genes.
The model file names no subsystems; reactions are grouped by the subsystem or pathway that their identifiers have in BiGG, VMH, KEGG or MetaCyc, so a group may be only a fragment of its pathway.

reaction | equation | compartment | EC | gene rule | PMID
rxn10181_c0: NMN permease | Nicotinamide ribonucleotide [extracellular space] <=> Nicotinamide ribonucleotide [cytosol] | several | - | MCR_RS07420 | -
rxn05292_c0: FE3t4 | fe3 [extracellular space] => fe3 [cytosol] | several | - | MCR_RS00555 and MCR_RS00550 | -
rxn05206_c0: Potassium uptake | K+ [extracellular space] <=> K+ [cytosol] | several | 1.A.1.-.- | MCR_RS02940 and MCR_RS03145 and MCR_RS04990 | -